Pathway: Alanine, aspartate and glutamate metabolism - Buchnera aphidicola W106 (Myzus persicae)
KEGG pathway bapw00250
Organism: Buchnera aphidicola W106 (Myzus persicae) (Prokaryotes > Bacteria > Enterobacteria > Buchnera)
Projected from a reference pathway through KEGG orthologs, so not all of it need apply to this organism.
Class: Metabolism > Amino acid metabolism

Reactions
L-Glutamine => Ammonia + L-Glutamate. L-Glutamine + H2O <=> L-Glutamate + Ammonia (R00256, EC 6.3.5.5). Catalysed by carbamoyl-phosphate synthase large subunit: carb (BUMPW106_CDS00451); carbamoyl-phosphate synthase small subunit: cara (BUMPW106_CDS00450).
L-Glutamine => Carbamoyl phosphate. 2 ATP + L-Glutamine + HCO3- + H2O <=> 2 ADP + Orthophosphate + L-Glutamate + Carbamoyl phosphate (R00575, EC 6.3.5.5). Catalysed by carbamoyl-phosphate synthase large subunit: carb; carbamoyl-phosphate synthase small subunit: cara.
L-Glutamine => D-Glucosamine 6-phosphate. L-Glutamine + D-Fructose 6-phosphate <=> L-Glutamate + D-Glucosamine 6-phosphate (R00768, EC 2.6.1.16). Catalysed by glutamine---fructose-6-phosphate transaminase (isomerizing): glms (BUMPW106_CDS00560).
L-Asparagine => L-Aspartate. L-Asparagine + H2O <=> L-Aspartate + Ammonia (R00485, EC 3.5.1.1). Catalysed by L-asparaginase: ansa (BUMPW106_CDS00060).
L-Aspartate => N6-(1,2-Dicarboxyethyl)-AMP. GTP + IMP + L-Aspartate <=> GDP + Orthophosphate + N6-(1,2-Dicarboxyethyl)-AMP (R01135, EC 6.3.4.4). Catalysed by adenylosuccinate synthase: pura (BUMPW106_CDS00039).
N6-(1,2-Dicarboxyethyl)-AMP => Fumarate. N6-(1,2-Dicarboxyethyl)-AMP <=> Fumarate + AMP (R01083, EC 4.3.2.2). Catalysed by adenylosuccinate lyase: purb (BUMPW106_CDS00333).
L-Aspartate => N-Carbamoyl-L-aspartate. Carbamoyl phosphate + L-Aspartate <=> Orthophosphate + N-Carbamoyl-L-aspartate (R01397, EC 2.1.3.2). Catalysed by aspartate carbamoyltransferase catalytic subunit: pyrb (BUMPW106_CDS00227); aspartate carbamoyltransferase regulatory subunit: pyri (BUMPW106_CDS00226).
L-Aspartate => N-(L-Arginino)succinate. ATP + L-Citrulline + L-Aspartate <=> AMP + Diphosphate + N-(L-Arginino)succinate (R01954, EC 6.3.4.5). Catalysed by argininosuccinate synthase: argg (BUMPW106_CDS00540).
N-(L-Arginino)succinate => Fumarate. N-(L-Arginino)succinate <=> Fumarate + L-Arginine (R01086, EC 4.3.2.1). Catalysed by argininosuccinate lyase: argh (BUMPW106_CDS00539).
